De Novo Triacylglycerol Biosynthesis TG(24:1(15Z)/18:3(9Z,12Z,15Z)/20:3(8Z,11Z,14Z)) (SMP0037088, PW037991)

Organism: Homo sapiens
Category: Metabolic

Reactions and transport
1. NADH + Dihydroxyacetone phosphate + Hydrogen Ion => NAD + Glycerol 3-phosphate; catalysed by Glycerol-3-phosphate dehydrogenase [NAD(+)], cytoplasmic (GPD1)
2. Nervonoyl-CoA + Glycerol 3-phosphate => Coenzyme A + LPA(24:1(15Z)/0:0); catalysed by Glycerol-3-phosphate acyltransferase 1, mitochondrial (GPAM)
3. alpha-Linolenoyl-CoA + LPA(24:1(15Z)/0:0) => Coenzyme A + PA(24:1(15Z)/18:3(9Z,12Z,15Z)); catalysed by 1-acyl-sn-glycerol-3-phosphate acyltransferase alpha (AGPAT1)
4. PA(24:1(15Z)/18:3(9Z,12Z,15Z)) + Water => DG(24:1(15Z)/18:3(9Z,12Z,15Z)/0:0) + Phosphate; catalysed by Phosphatidate phosphatase LPIN1 (LPIN1)
5. DG(24:1(15Z)/18:3(9Z,12Z,15Z)/0:0) + Dihomo-gamma-Linolenoyl-CoA => Coenzyme A + TG(24:1(15Z)/18:3(9Z,12Z,15Z)/20:3(8Z,11Z,14Z)); catalysed by Diacylglycerol O-acyltransferase 1 (DGAT1)

Linked pathways
Glycolysis via Dihydroxyacetone phosphate

Proteins
Glycerol-3-phosphate acyltransferase 1, mitochondrial (GPAM, Q9HCL2); Glycerol-3-phosphate dehydrogenase [NAD(+)], cytoplasmic (GPD1, P21695); 1-acyl-sn-glycerol-3-phosphate acyltransferase alpha (AGPAT1, Q99943); Diacylglycerol O-acyltransferase 1 (DGAT1, O75907); Phosphatidate phosphatase LPIN1 (LPIN1, Q14693)

Metabolites
Coenzyme A; DG(24:1(15Z)/18:3(9Z,12Z,15Z)/0:0); Dihomo-gamma-Linolenoyl-CoA; Dihydroxyacetone phosphate; Glycerol 3-phosphate; Hydrogen Ion; LPA(24:1(15Z)/0:0); NAD; NADH; Nervonoyl-CoA; PA(24:1(15Z)/18:3(9Z,12Z,15Z)); Phosphate; TG(24:1(15Z)/18:3(9Z,12Z,15Z)/20:3(8Z,11Z,14Z)); Water; alpha-Linolenoyl-CoA

Summary
A triglyceride (TG, triacylglycerol, TAG, or triacylglyceride) is an ester derived from glycerol and three fatty acids. Triglycerides are the main constituents of body fat in humans and other animals, as well as vegetable fat. They are also present in the blood to enable the bidirectional transference of adipose fat and blood glucose from the liver, and are a major component of human skin oils. (Wikipedia) De novo biosynthesis of triglycerides is also known as the phosphatidic acid pathway, and it is mainly associated with the liver and adipose tissue. All membrane-localized enzymes are coloured dark green in the image. First, dihydroxyacetone phosphate (or glycerone phosphate) from glycolysis is used by the cytosolic enzyme glycerol-3-phosphate dehydrogenase [NAD(+)] to synthesize sn-glycerol 3-phosphate. Second, the mitochondrial outer membrane enzyme glycerol-3-phosphate acyltransferase esterifies an acyl-group to the sn-1 position of sn-glycerol 3-phosphate to form 1-acyl-sn-glycerol 3-phosphate (lysophosphatidic acid or LPA). The next three steps are localized to the endoplasmic reticulum membrane. The enzyme 1-acyl-sn-glycerol-3-phosphate acyltransferase converts LPA into phosphatidic acid (1,2-diacyl-sn-glycerol 3-phosphate) by esterifying an acyl-group to the sn-2 position of the glycerol backbone. Next, magnesium-dependent phosphatidate phosphatase catalyzes the conversion of phosphatidic acid into diacylglycerol. Last, the enzyme diacylglycerol O-acyltransferase synthesizes triacylglycerol from diacylglycerol and a fatty acyl-CoA.

References
PMID 18238778, PMID 21873652, PMID 16214399, PMID 8944226, PMID 24549054, PMID 7772607, PMID 14702039, PMID 17974005